Path2Models BMID000000141340: Aminoacyl-tRNA biosynthesis
Organism: Corynebacterium glutamicum (strain R)
25 reactions and 48 genes.
The model assigns no subsystems; reactions are grouped by the KEGG pathway of their KEGG reaction, so a group may be only a fragment of its pathway. Arrows are two-way because the pipeline did not curate directions.

- (6S)-5,6,7,8-tetrahydrofolate + N-formylmethionyl-tRNA(fMet) <=> 10-formyltetrahydrofolate(2-) + Met-tRNA(Met) in the intracellular. 10-Formyltetrahydrofolate:L-methionyl-tRNA N-formyltransferase (EC 2.1.2.9), encoded by cgR_1648.
- H(+) + diphosphate(3-) + AMP + Met-tRNA(Met) <=> ATP + L-methionine zwitterion + tRNA(Met) in the intracellular. L-Methionine:tRNAMet ligase (AMP-forming) (EC 6.1.1.10), encoded by cgR_1006 or MetaCyc_GJBE_1049_MONOMER.
- H(+) + ATP + L-cysteine zwitterion + tRNA(Cys) <=> diphosphate(3-) + AMP + L-cysteinyl-tRNA(Cys) in the intracellular. L-Cysteine:tRNA(Cys) ligase (AMP-forming) (EC 6.1.1.16), encoded by cgR_2546 or MetaCyc_GJBE_1646_MONOMER or MetaCyc_GJBE_2668_MONOMER.
- ATP + L-glutamate + tRNA(Glu) <=> diphosphate(3-) + AMP + L-glutamyl-tRNA(Glu) in the intracellular. L-glutamate:tRNA(Glu) ligase (AMP-forming) (EC 6.1.1.17, 6.1.1.24), encoded by cgR_0310 or cgR_1371 or MetaCyc_GJBE_1423_MONOMER.
- H2O + ATP + L-glutamine zwitterion + L-glutamyl-tRNA(Glu) <=> 2 H(+) + ADP + L-glutamate + Gln-tRNA(Gln) + phosphate in the intracellular. Glu-tRNA(Gln):L-glutamine amido-ligase(ADP-forming) (EC 6.3.5.7), encoded by cgR_1323 or cgR_1324 or cgR_1336 or cgR_2856 or MetaCyc_GJBE_1374_MONOMER or MetaCyc_GJBE_1375_MONOMER or MetaCyc_GJBE_1387_MONOMER.
- H(+) + diphosphate(3-) + AMP + Gln-tRNA(Gln) <=> ATP + L-glutamine zwitterion + tRNA(Gln) in the intracellular. L-Glutamine:tRNA(Gln) ligase (AMP-forming) (EC 6.1.1.18), no gene assigned.
- H2O + ATP + L-glutamine zwitterion + L-aspartyl-tRNA(Asn) <=> 2 H(+) + ADP + L-glutamate + Asn-tRNA(Asn) + phosphate in the intracellular. Asp-tRNA(Asn):L-glutamine amido-ligase (ADP-forming) (EC 6.3.5.6), encoded by cgR_1323 or cgR_1324 or cgR_1336 or cgR_2856.
- H(+) + diphosphate(3-) + AMP + Asn-tRNA(Asn) <=> L-asparagine zwitterion + ATP + tRNA(Asn) in the intracellular. L-Asparagine:tRNA(Asn) ligase (AMP-forming) (EC 6.1.1.22), no gene assigned.
- H(+) + ATP + tRNA(Gln) + L-glutamate <=> diphosphate(3-) + AMP + L-glutamyl-tRNA(Glu) in the intracellular. L-Glutamate:tRNA(Gln) ligase (AMP-forming) (EC 6.1.1.24), encoded by MetaCyc_GJBE_1423_MONOMER.
- H(+) + diphosphate(3-) + AMP + L-isoleucyl-tRNA(Ile) <=> L-isoleucine zwitterion + ATP + tRNA(Ile) in the intracellular. L-Isoleucine:tRNA(Ile) ligase (AMP-forming) (EC 6.1.1.5), encoded by cgR_2031 or MetaCyc_GJBE_2116_MONOMER.
- H(+) + diphosphate(3-) + AMP + L-histidyl-tRNA(His) <=> L-histidine zwitterion + ATP + tRNA(His) in the intracellular. L-Histidine:tRNA(His) ligase (AMP-forming) (EC 6.1.1.21), encoded by cgR_1694 or MetaCyc_GJBE_1769_MONOMER.
- H(+) + diphosphate(3-) + AMP + L-phenylalanyl-tRNA(Phe) <=> ATP + tRNA(Phe) + L-phenylalanine in the intracellular. L-Phenylalanine:tRNA(Ala) ligase (AMP-forming) (EC 6.1.1.20), encoded by cgR_1452 or cgR_1453 or MetaCyc_GJBE_1519_MONOMER or MetaCyc_GJBE_1520_MONOMER.
- 2 H(+) + diphosphate(3-) + AMP + Arg-tRNA(Arg) <=> ATP + L-argininium(1+) + tRNA(Arg) in the intracellular. L-Arginine:tRNA(Arg) ligase (AMP-forming) (EC 6.1.1.19), encoded by cgR_1259 or MetaCyc_GJBE_1308_MONOMER.
- H(+) + diphosphate(3-) + AMP + glycyl-tRNA(Gly) <=> glycine + ATP + tRNA(Gly) in the intracellular. glycine:tRNA(Gly) ligase (AMP-forming) (EC 6.1.1.14), encoded by cgR_2149 or MetaCyc_GJBE_2242_MONOMER.
- ATP + L-aspartate(1-) + tRNA(Asp) <=> diphosphate(3-) + AMP + L-aspartyl-tRNA(Asn) in the intracellular. L-Aspartate:tRNA(Asp) ligase (AMP-forming) (EC 6.1.1.12, 6.1.1.23), encoded by cgR_1683 or MetaCyc_GJBE_1758_MONOMER.
- H(+) + diphosphate(3-) + AMP + L-seryl-tRNA(Ser) <=> ATP + L-serine + tRNA(Ser) in the intracellular. L-Serine:tRNA(Ser) ligase (AMP-forming) (EC 6.1.1.11), encoded by cgR_2781 or MetaCyc_GJBE_2912_MONOMER.
- H(+) + ATP + L-serine + tRNA(Sec) <=> diphosphate(3-) + AMP + L-seryl-tRNA(Sec) in the intracellular. L-serine:tRNASec ligase (AMP-forming) (EC 6.1.1.11), encoded by cgR_2781 or MetaCyc_GJBE_2912_MONOMER.
- H(+) + diphosphate(3-) + AMP + L-valyl-tRNA(Val) <=> L-valine zwitterion + ATP + tRNA(Val) in the intracellular. L-Valine:tRNAVal ligase (AMP-forming) (EC 6.1.1.9), encoded by cgR_2258 or MetaCyc_GJBE_2353_MONOMER.
- H(+) + diphosphate(3-) + AMP + Ala-tRNA(Ala) <=> ATP + L-alanine zwitterion + tRNA(Ala) in the intracellular. L-Alanine:tRNA(Ala) ligase (AMP-forming) (EC 6.1.1.7), encoded by cgR_1680 or MetaCyc_GJBE_1755_MONOMER.
- H(+) + ATP + L-lysinium(1+) + MNXM95609 <=> diphosphate(3-) + AMP + L-lysyl-tRNA(Lys) in the intracellular. L-Lysine:tRNALys ligase (AMP-forming) (EC 6.1.1.6), encoded by cgR_2588 or MetaCyc_GJBE_2713_MONOMER.
- H(+) + diphosphate(3-) + AMP + Leu-tRNA(Leu) <=> L-leucine zwitterion + ATP + tRNA(Leu) in the intracellular. L-Leucine:tRNA(Leu) ligase (AMP-forming) (EC 6.1.1.4), encoded by cgR_2905 or MetaCyc_GJBE_3041_MONOMER.
- H(+) + diphosphate(3-) + AMP + L-threonyl-tRNA(Thr) <=> L-threonine zwitterion + ATP + tRNA(Thr) in the intracellular. L-Threonine:tRNA(Thr) ligase (AMP-forming) (EC 6.1.1.3), encoded by cgR_1716 or MetaCyc_GJBE_1792_MONOMER.
- H(+) + diphosphate(3-) + AMP + L-tryptophyl-tRNA(Trp) <=> ATP + tRNA(Trp) + L-tryptophan zwitterion in the intracellular. L-Tryptophan -tRNA(Trp) ligase (AMP-forming) (EC 6.1.1.2), encoded by cgR_0797 or MetaCyc_GJBE_830_MONOMER.
- H(+) + diphosphate(3-) + AMP + L-tyrosyl-tRNA(Tyr) <=> ATP + L-tyrosine zwitterion + tRNA(Tyr) in the intracellular. L-Tyrosine:tRNA(Tyr) ligase (AMP-forming) (EC 6.1.1.1), encoded by cgR_1468 or MetaCyc_GJBE_1535_MONOMER.
- H(+) + diphosphate(3-) + AMP + L-prolyl-tRNA(Pro) <=> L-proline + ATP + tRNA(Pro) in the intracellular. L-proline:tRNA(Pro) ligase (AMP-forming) (EC 6.1.1.15), encoded by cgR_1823 or MetaCyc_GJBE_1903_MONOMER.

Genes: cgR_1648, cgR_0310, cgR_1371, MetaCyc_GJBE_1423_MONOMER, cgR_2031, MetaCyc_GJBE_2116_MONOMER, cgR_1694, MetaCyc_GJBE_1769_MONOMER, cgR_1452, cgR_1453, MetaCyc_GJBE_1519_MONOMER, MetaCyc_GJBE_1520_MONOMER, cgR_1259, MetaCyc_GJBE_1308_MONOMER, cgR_2546, MetaCyc_GJBE_1646_MONOMER, MetaCyc_GJBE_2668_MONOMER, cgR_2149, MetaCyc_GJBE_2242_MONOMER, cgR_1683, MetaCyc_GJBE_1758_MONOMER, cgR_2781, MetaCyc_GJBE_2912_MONOMER, cgR_1006, MetaCyc_GJBE_1049_MONOMER, cgR_2258, MetaCyc_GJBE_2353_MONOMER, cgR_1680, MetaCyc_GJBE_1755_MONOMER, cgR_2588, MetaCyc_GJBE_2713_MONOMER, cgR_2905, MetaCyc_GJBE_3041_MONOMER, cgR_1716, MetaCyc_GJBE_1792_MONOMER, cgR_0797, MetaCyc_GJBE_830_MONOMER, cgR_1468, MetaCyc_GJBE_1535_MONOMER, cgR_1823, MetaCyc_GJBE_1903_MONOMER, cgR_1323, cgR_1324, cgR_1336, cgR_2856, MetaCyc_GJBE_1374_MONOMER, MetaCyc_GJBE_1375_MONOMER, MetaCyc_GJBE_1387_MONOMER